# Cardiolipin Biosynthesis CL(10:0/i-13:0/a-17:0/a-17:0) (SMP0180840)

Organism: Homo sapiens
Category: Metabolic

## Summary
Cardiolipin (CL) is an important component of the inner mitochondrial membrane where it constitutes about 20% of the total lipid composition. It is essential for the optimal function of numerous enzymes that are involved in mitochondrial energy metabolism (Wikipedia). Cardiolipin biosynthesis occurs mainly in the mitochondria, but there also exists an alternative synthesis route for CDP-diacylglycerol that takes place in the endoplasmic reticulum. This second route may supplement this pathway. All membrane-localized enzymes are coloured dark green in the image. First, dihydroxyacetone phosphate (or glycerone phosphate) from glycolysis is used by the cytosolic enzyme glycerol-3-phosphate dehydrogenase [NAD(+)] to synthesize sn-glycerol 3-phosphate. Second, the mitochondrial outer membrane enzyme glycerol-3-phosphate acyltransferase esterifies an acyl-group to the sn-1 position of sn-glycerol 3-phosphate to form 1-acyl-sn-glycerol 3-phosphate (lysophosphatidic acid or LPA). Third, the enzyme 1-acyl-sn-glycerol-3-phosphate acyltransferase converts LPA into phosphatidic acid (PA or 1,2-diacyl-sn-glycerol 3-phosphate) by esterifying an acyl-group to the sn-2 position of the glycerol backbone. PA is then transferred to the inner mitochondrial membrane to continue cardiolipin synthesis. Fourth, magnesium-dependent phosphatidate cytidylyltransferase catalyzes the conversion of PA into CDP-diacylglycerol. Fifth, CDP-diacylglycerol--glycerol-3-phosphate 3-phosphatidyltransferase synthesizes phosphatidylglycerophosphate (PGP). Sixth, phosphatidylglycerophosphatase and protein-tyrosine phosphatase dephosphorylates PGP to form phosphatidylglycerol (PG). Last, cardiolipin synthase catalyzes the synthesis of cardiolipin by transferring a phosphatidyl group from a second CDP-diacylglycerol to PG. It requires a divalent metal cation cofactor.

## Reactions among these elements
1. Dihydroxyacetone phosphate + NADH => Glycerol 3-phosphate + NAD; catalyst: Glycerol-3-phosphate dehydrogenase [NAD(+)], cytoplasmic (GPD1)
2. Decanoyl-CoA + Glycerol 3-phosphate => Coenzyme A + LysoPA(10:0/0:0); catalyst: Glycerol-3-phosphate acyltransferase (GPAM), glycerol-3-phosphate acyltransferase
3. LysoPA(10:0/0:0) + Isotridecanoyl-CoA => Coenzyme A + PA(10:0/i-13:0); catalyst: 1-Acyl-sn-glycerol-3-phosphate acyltransferase epsilon

## Proteins
Glycerol-3-phosphate dehydrogenase [NAD(+)], cytoplasmic (GPD1, P21695); 1-Acyl-sn-glycerol-3-phosphate acyltransferase epsilon (AGPAT5, Q9NUQ2); Phosphatidate cytidylyltransferase 2 (CDS2, O95674); CDP-diacylglycerol--glycerol-3-phosphate 3-phosphatidyltransferase, mitochondrial (PGS1, Q32NB8); Phosphatidylglycerophosphatase and protein-tyrosine phosphatase 1 (PTPMT1, Q8WUK0); Cardiolipin synthase (CRLS1, Q9UJA2); Glycerol-3-phosphate acyltransferase

## Genes in the diagram
GPAM

## Metabolites
CDP-DG(a-17:0/a-17:0); Coenzyme A; Cytidine monophosphate; Cytidine triphosphate; Decanoyl-CoA; Dihydroxyacetone phosphate; Glycerol 3-phosphate; Hydrogen Ion; Isotridecanoyl-CoA; LysoPA(10:0/0:0); NAD; NADH; PA(10:0/i-13:0); PG(16:0/16:0); Phosphate; Pyrophosphate; Water

## References
PMID 16678169, PMID 21173190, PMID 22409430, PMID 16460752, PMID 24549054, PMID 7772607, PMID 14702039, PMID 17974005